Diaphorobacter-nitroreducens (paromita98/RECONSTRUCTION-OF-GENOME-SCALE-METABOLIC-MODEL): UDP-N-acetyl-alpha-D-mannosaminouronate biosynthesis
Organism: Diaphorobacter nitroreducens
3 reactions and 1 gene.

1. UDP-N-acetyl-D-glucosamine 2-epimerase, EC 5.1.3.14
   H2O + UDP-N-acetylglucosamine → UDP + N-Acetyl-D-mannosamine  (cytosol)
   Genes: NZ_CP016278_1_246196_247254

2. UDP-N-acetyl-D-glucosamine 2-epimerase, EC 5.1.3.14
   UDP-N-acetylglucosamine ⇌ UDP-N-acetyl-D-mannosamine  (cytosol)
   Genes: NZ_CP016278_1_246196_247254

3. N-acetyl-D-mannosamine N-acetylmannosaminohydrolase, EC 5.1.3.14
   H2O + UDP-N-acetyl-D-mannosamine → UDP + N-Acetyl-D-mannosamine  (cytosol)
   Genes: NZ_CP016278_1_246196_247254